1496.6007.PATRIC.KEGGprot.bhi (csbl/cdifficile_diet_interactions): Phenylpropanoid biosynthesis
Organism: an organism or community that the file does not name
4 reactions and 4 genes.
The model file names no subsystems; reactions are grouped by the subsystem or pathway that their identifiers have in BiGG, VMH, KEGG or MetaCyc, so a group may be only a fragment of its pathway.
Gene identifiers with a prefix, such as bce:BC4378, appear to be sequence matches in KEGG and can belong to other species.

1. S-Adenosyl-L-Methionine:Caffeoyl-Coa 3-O-Methyltransferase (rxn33703_c), EC 2.1.1.104
   5-Hydroxyferuloyl-CoA + S-Adenosyl-L-methionine <-> Sinapoyl-CoA + S-Adenosyl-homocysteine + H+  (cytosol)
   Genes: bce:BC4378

2. Beta-D-Glucosyl-2-Coumarinate Glucohydrolase (rxn33569_c), EC 3.2.1.21
   beta-D-Glucosyl-2-coumarinate + H2O <-> 2-Coumarinate + beta-D-Glucose  (cytosol)
   Genes: now:GBF35_11770 or noa:BKM31_32915

3. phenylacrylic acid decarboxylase (rxn02118_c), EC 4.1.1.-
   4-Coumarate + H+ -> 4-Vinylphenol + CO2  (cytosol)
   Genes: din:Selin_2041

4. rxn02415 (rxn02415_c), EC 4.1.1.-
   Caffeate + H+ -> 3,4-Dihydroxystyrene + CO2  (cytosol)
   Genes: din:Selin_2041